Sulfur Metabolism (Ethanesulfonate) (SMP0422087)

Organism: Bacteroides finegoldii DSM 17565
Category: Metabolite Pathway / Metabolic
Propagated by homology from SMP0000942

Description:
The sulfur metabolism pathway starts in three possible ways. The first is the uptake of sulfate through an active transport reaction via a sulfate transport system containing an ATP-binding protein which hydrolyses ATP. Sulfate is converted by the sulfate adenylyltransferase enzymatic complex to adenosine phosphosulfate through the addition of adenine from a molecule of ATP, along with one phosphate group. Adenosine phosphosulfate is further converted to phoaphoadenosine phosphosulfate through an ATP hydrolysis and dehydrogenation reaction by the adenylyl-sulfate kinase. Phoaphoadenosine phosphosulfate is finally dehydrogenated and converted to sulfite by phosphoadenosine phosphosulfate reductase. This reaction requires magnesium, and adenosine 3',5'-diphosphate is the bi-product. A thioredoxin is also oxidized. Sulfite can also be produced from the dehydrogenation of cyanide along with the conversion of thiosulfate to thiocyanate by the thiosulfate sulfurtransferase enzymatic complex. Sulfite next undergoes a series of reactions that lead to the production of pyruvic acid, which is a precursor for pathways such as gluconeogenesis. The first reaction in this series is the conversion of sulfite to hydrogen sulfide through hygrogenation and the deoxygenation of sulfite to form a water molecule. The reaction is catalyzed by the sulfite reductase [NADPH] flavoprotein alpha and beta components. Siroheme, 4Fe-4S, flavin mononucleotide, and FAD function as cofactors or prosthetic groups. Hydrogen sulfide next undergoes dehydrogenation in a reversible reaction to form L-Cysteine and acetic acid, via the cysteine synthase complex and the coenzyme pyridoxal 5'-phosphate. L-Cysteine is dehydrogenated and converted to 2-aminoacrylic acid (a bronsted acid) and hydrogen sulfide(which may be reused) by a larger enzymatic complex composed of cysteine synthase A/B, protein malY, cystathionine-β-lyase, and tryptophanase, along with the coenzyme pyridoxal 5'-phosphate. 2-aminoacrylic acid isomerizes to 2-iminopropanoate, which along with a water molecule and a hydrogen ion is lastly converted to pyruvic acid and ammonium in a spontaneous fashion. The second possible initial starting point for sulfur metabolism is the import of taurine(an alternate sulfur source) into the cytoplasm via the taurine ABC transporter complex. Taurine, oxoglutaric acid, and oxygen are converted to sulfite by the alpha-ketoglutarate-dependent taurine dioxygenase. Carbon dioxide, succinic acid, and aminoacetaldehyde are bi-products of this reaction. Sulfite next enters pyruvic acid synthesis as already described. The third variant of sulfur metabolism starts with the import of an alkyl sulfate, in this case 1-butanesulfonate, into the cytoplasm via an aliphatic sulfonate ABC transporter complex which hydrolyses ATP. 1-butanesulfonate is dehydrogenated and along with oxygen is converted to sulfite and betaine aldehyde by the FMNH2-dependent alkanesulfonate monooxygenase enzyme. Water and flavin mononucleotide(which is used in a subsequent reaction as a prosthetic group) are also produced. Sulfite is next converted to pyruvic acid by the process already described.